AGORA2 Campylobacter jejuni subsp jejuni H22082: Pyruvate metabolism
Organism: Campylobacter jejuni subsp jejuni H22082
15 reactions and 18 genes.

reaction | equation | compartment | EC | gene rule | PMID
aldehyde dehydrogenase (aminoacetaldehyde, nad[c]) | Aminoacetaldehyde + H2O + NAD+ ⇌ Glycine + 2 H+ + NADH | cytosol | 1.2.1.3 | WP_002871645.1 | -
Acetyl-CoA:carbon-dioxide ligase (ADP-forming) | Acetyl-CoA + Carboxybiotin-carboxyl-carrier protein → Holocarboxylase (biotin covalent bound to Lys residue of apoC) + Malonyl-CoA | cytosol | 6.4.1.2 | CJJH22082_RS0104410 and CJJH22082_RS0102365 | -
acetate kinase | Acetate + ATP ⇌ Acetyl phosphate + ADP | cytosol | 2.7.2.1 | WP_002852136.1 or CJJH22082_RS0101655 | -
phosphotransacetylase | Acetyl-CoA + phosphate ⇌ Acetyl phosphate + CoA | cytosol | 2.3.1.8 | WP_019260300.1 or CJJH22082_RS0101650 | -
(R)-Acetoin racemase | (R)-Acetoin ⇌ (S)-Acetoin | cytosol | - | CJJH22082_RS0104380 or WP_002858571.1 | -
(S)-alpha-hydroxyglutarate dehydrogenase | NAD+ + (S)-2-Hydroxyglutarate ⇌ 2-Oxoglutarate + H+ + NADH | cytosol | - | WP_019260393.1 | -
alcohol dehydrogenase (glycerol) | D-Glyceraldehyde + H+ + NADH ⇌ Glycerol + NAD+ | cytosol | 1.1.1.1 | WP_002864264.1 | -
Lactaldehyde Dehydrogenase | H2O + (S)-lactaldehyde + NAD+ → 2 H+ + L-lactate + NADH | cytosol | 1.2.1.22 | CJJH22082_RS0104165 | -
L-Lactate dehydrogenase, irreversible | 2 Ferricytochrome c + L-lactate → 2 Ferrocytochrome C + 2 H+ + Pyruvate | cytosol | - | WP_002871692.1 or CJJH22082_RS0103060 | -
2-aceto-2-hydroxybutanoate synthase | 2-Oxobutanoate + H+ + Pyruvate → (S)-2-Aceto-2-hydroxybutanoate + CO2 | cytosol | 2.2.1.6 | WP_002872018.1 | -
D-Lactate Dehydrogenase | D-lactate + NAD+ ⇌ H+ + NADH + Pyruvate | cytosol | 1.1.1.28 | - | -
Pyruvate-flavodoxin oxidoreductase (EC 1.2.7.-) | Acetyl-CoA + CO2 + Reduced ferredoxin ⇌ CoA + Oxidized ferredoxin + H+ + Pyruvate | cytosol | 1.2.7.1 | CJJH22082_RS0102750 or WP_002851382.1 | -
L-Lactate dehydrogenase (ubiquinone) | L-lactate + Ubiquinone-8 → Pyruvate + Ubiquinol-8 | cytosol | 1.1.2.3 | CJJH22082_RS0103060 or WP_002871692.1 | -
L-Lactate dehydrogenase (menaquinone) | L-lactate + Menaquinone 8 → Menaquinol 8 + Pyruvate | cytosol | 1.1.2.3 | WP_002871692.1 or CJJH22082_RS0103060 | -
Malic Enzyme (NADP) | L-malate + NADP+ → CO2 + NADPH + Pyruvate | cytosol | 1.1.1.40 | CJJH22082_RS0103665 | -

Genes: WP_002871645.1, CJJH22082_RS0104410, CJJH22082_RS0102365, WP_002872018.1, WP_002852136.1, CJJH22082_RS0101655, CJJH22082_RS0104380, WP_002858571.1, WP_019260393.1, WP_002864264.1, CJJH22082_RS0104165, WP_002871692.1, CJJH22082_RS0103060, CJJH22082_RS0103665, CJJH22082_RS0102750, WP_002851382.1, WP_019260300.1, CJJH22082_RS0101650